A KEGG organism pathway
Organism: Paramuribaculum intestinale (Prokaryotes > Bacteria > Bacteroidota > Paramuribaculum)
The steps and any description are KEGG's general ones. This genome's genes are matched to them by orthology.
Only part of this genome's gene assignments is listed here. (part 2 of 5)

Reaction sequence 25 (genes listed for only part of it)
Step 4: 5'-Phosphoribosyl-N-formylglycinamide <=> 2-(Formamido)-N1-(5'-phosphoribosyl)acetamidine. ATP + 5'-Phosphoribosyl-N-formylglycinamide + L-Glutamine + H2O <=> ADP + Orthophosphate + 2-(Formamido)-N1-(5'-phosphoribosyl)acetamidine + L-Glutamate (R04463, EC 6.3.5.3). Catalysed by phosphoribosylformylglycinamidine synthase: purL (NF347_01950).
Step 5: 2-(Formamido)-N1-(5'-phosphoribosyl)acetamidine <=> Aminoimidazole ribotide. ATP + 2-(Formamido)-N1-(5'-phosphoribosyl)acetamidine <=> ADP + Orthophosphate + Aminoimidazole ribotide (R04208, EC 6.3.3.1). Catalysed by phosphoribosylformylglycinamidine cyclo-ligase: NF347_03515.
Step 6: Aminoimidazole ribotide <=> 5-Carboxyamino-1-(5-phospho-D-ribosyl)imidazole. Reaction R07404.
Step 7: 5-Carboxyamino-1-(5-phospho-D-ribosyl)imidazole <=> 1-(5-Phospho-D-ribosyl)-5-amino-4-imidazolecarboxylate (R07405, EC 5.4.99.18). Catalysed by 5-(carboxyamino)imidazole ribonucleotide mutase: purE (NF347_07505).
Step 8: 1-(5-Phospho-D-ribosyl)-5-amino-4-imidazolecarboxylate <=> 1-(5'-Phosphoribosyl)-5-amino-4-(N-succinocarboxamide)-imidazole. ATP + 1-(5-Phospho-D-ribosyl)-5-amino-4-imidazolecarboxylate + L-Aspartate <=> ADP + Orthophosphate + 1-(5'-Phosphoribosyl)-5-amino-4-(N-succinocarboxamide)-imidazole (R04591, EC 6.3.2.6). Catalysed by phosphoribosylaminoimidazole-succinocarboxamide synthase: NF347_11050.
Step 9: 1-(5'-Phosphoribosyl)-5-amino-4-(N-succinocarboxamide)-imidazole <=> 1-(5'-Phosphoribosyl)-5-amino-4-imidazolecarboxamide. 1-(5'-Phosphoribosyl)-5-amino-4-(N-succinocarboxamide)-imidazole <=> Fumarate + 1-(5'-Phosphoribosyl)-5-amino-4-imidazolecarboxamide (R04559, EC 4.3.2.2). Catalysed by adenylosuccinate lyase: purB.
Step 10: 1-(5'-Phosphoribosyl)-5-amino-4-imidazolecarboxamide <=> 1-(5'-Phosphoribosyl)-5-formamido-4-imidazolecarboxamide. 10-Formyltetrahydrofolate + 1-(5'-Phosphoribosyl)-5-amino-4-imidazolecarboxamide <=> Tetrahydrofolate + 1-(5'-Phosphoribosyl)-5-formamido-4-imidazolecarboxamide (R04560, EC 2.1.2.3). Catalysed by phosphoribosylaminoimidazolecarboxamide formyltransferase / IMP cyclohydrolase: purH (NF347_01905).
Step 11: 1-(5'-Phosphoribosyl)-5-formamido-4-imidazolecarboxamide <=> IMP. IMP + H2O <=> 1-(5'-Phosphoribosyl)-5-formamido-4-imidazolecarboxamide (R01127, EC 3.5.4.10). Catalysed by phosphoribosylaminoimidazolecarboxamide formyltransferase / IMP cyclohydrolase: purH.

Reaction sequence 26 (genes listed for only part of it)
Step 1: UDP-N-acetyl-alpha-D-glucosamine <=> UDP-3-O-(3-hydroxytetradecanoyl)-N-acetylglucosamine. (3R)-3-Hydroxytetradecanoyl-[acyl-carrier protein] + UDP-N-acetyl-alpha-D-glucosamine <=> Acyl-carrier protein + UDP-3-O-(3-hydroxytetradecanoyl)-N-acetylglucosamine (R04567, EC 2.3.1.129). Catalysed by UDP-N-acetylglucosamine acyltransferase: lpxA (NF347_01150).
Step 2: UDP-3-O-(3-hydroxytetradecanoyl)-N-acetylglucosamine <=> UDP-3-O-(3-hydroxytetradecanoyl)-D-glucosamine. UDP-3-O-(3-hydroxytetradecanoyl)-N-acetylglucosamine + H2O <=> UDP-3-O-(3-hydroxytetradecanoyl)-D-glucosamine + Acetate (R04587, EC 3.5.1.108). Catalysed by UDP-3-O-[3-hydroxymyristoyl] N-acetylglucosamine deacetylase / 3-hydroxyacyl-[acyl-carrier-protein] dehydratase: NF347_01145.
Step 3: UDP-3-O-(3-hydroxytetradecanoyl)-D-glucosamine <=> UDP-2,3-bis(3-hydroxytetradecanoyl)glucosamine. UDP-3-O-(3-hydroxytetradecanoyl)-D-glucosamine + (3R)-3-Hydroxytetradecanoyl-[acyl-carrier protein] <=> UDP-2,3-bis(3-hydroxytetradecanoyl)glucosamine + Acyl-carrier protein (R04550, EC 2.3.1.191). Catalysed by UDP-3-O-[3-hydroxymyristoyl] glucosamine N-acyltransferase: lpxD (NF347_01140).
Step 4: UDP-2,3-bis(3-hydroxytetradecanoyl)glucosamine <=> Lipid X. UDP-2,3-bis(3-hydroxytetradecanoyl)glucosamine + H2O <=> UMP + Lipid X (R04549, EC 3.6.1.54). Catalysed by UDP-2,3-diacylglucosamine hydrolase: NF347_07280.
Step 5: UDP-2,3-bis(3-hydroxytetradecanoyl)glucosamine + Lipid X <=> Lipid A disaccharide. UDP-2,3-bis(3-hydroxytetradecanoyl)glucosamine + Lipid X <=> UDP + Lipid A disaccharide (R04606, EC 2.4.1.182). Catalysed by lipid-A-disaccharide synthase: lpxB (NF347_01365).
Step 6: Lipid A disaccharide <=> 2,3,2'3'-Tetrakis(3-hydroxytetradecanoyl)-D-glucosaminyl-1,6-beta-D-glucosamine 1,4'-bisphosphate. ATP + Lipid A disaccharide <=> ADP + 2,3,2'3'-Tetrakis(3-hydroxytetradecanoyl)-D-glucosaminyl-1,6-beta-D-glucosamine 1,4'-bisphosphate (R04657, EC 2.7.1.130). Catalysed by tetraacyldisaccharide 4'-kinase: lpxK (NF347_05315).
Step 7: 2,3,2'3'-Tetrakis(3-hydroxytetradecanoyl)-D-glucosaminyl-1,6-beta-D-glucosamine 1,4'-bisphosphate <=> 3-Deoxy-D-manno-octulosonyl-lipid IV(A). 2,3,2'3'-Tetrakis(3-hydroxytetradecanoyl)-D-glucosaminyl-1,6-beta-D-glucosamine 1,4'-bisphosphate + CMP-3-deoxy-D-manno-octulosonate <=> 3-Deoxy-D-manno-octulosonyl-lipid IV(A) + CMP (R04658, EC 2.4.99.12). Catalysed by 3-deoxy-D-manno-octulosonic-acid transferase: NF347_11105.
Step 8: 3-Deoxy-D-manno-octulosonyl-lipid IV(A) <=> KDO2-lipid IVA. 3-Deoxy-D-manno-octulosonyl-lipid IV(A) + CMP-3-deoxy-D-manno-octulosonate <=> KDO2-lipid IVA + CMP (R05074, EC 2.4.99.13). Catalysed by 3-deoxy-D-manno-octulosonic-acid transferase: NF347_11105.
Step 9: KDO2-lipid IVA <=> Lauroyl-KDO2-lipid IV(A). Dodecanoyl-[acyl-carrier protein] + KDO2-lipid IVA <=> Lauroyl-KDO2-lipid IV(A) + Acyl-carrier protein (R05146, EC 2.3.1.241). Catalysed by Kdo2-lipid IVA lauroyltransferase/acyltransferase: NF347_03865.
Step 10: Lauroyl-KDO2-lipid IV(A) <=> KDO2-lipid A. Reaction R05075.

Reaction sequence 27 (genes listed for only part of it)
Step 1: Cob(II)yrinate a,c diamide <=> Adenosyl cobyrinate a,c diamide. 2 ATP + 2 Cob(II)yrinate a,c diamide + [Reduced NADPH---hemoprotein reductase] <=> 2 Triphosphate + 2 Adenosyl cobyrinate a,c diamide + [Oxidized NADPH---hemoprotein reductase] (R12184, EC 2.5.1.17). Catalysed by cob(I)alamin adenosyltransferase: NF347_11775.
Step 2: Adenosyl cobyrinate a,c diamide <=> Adenosyl cobyrinate hexaamide. Adenosyl cobyrinate a,c diamide + 4 L-Glutamine + 4 ATP + 4 H2O <=> Adenosyl cobyrinate hexaamide + 4 L-Glutamate + 4 Orthophosphate + 4 ADP (R05225, EC 6.3.5.10). Catalysed by adenosylcobyric acid synthase: NF347_05770.
Step 3: Adenosyl cobyrinate hexaamide <=> Adenosyl cobinamide. ATP + Adenosyl cobyrinate hexaamide + (R)-1-Aminopropan-2-ol <=> ADP + Orthophosphate + Adenosyl cobinamide (R07302, EC 6.3.1.10). Catalysed by adenosylcobinamide-phosphate synthase: cbiB (NF347_05760).
Step 4: Adenosyl cobinamide <=> Adenosyl cobinamide phosphate. Adenosyl cobinamide + ATP <=> Adenosyl cobinamide phosphate + ADP (R05221, EC 2.7.1.156). Catalysed by adenosylcobinamide kinase / adenosylcobinamide-phosphate guanylyltransferase: cobU (NF347_06195). Alternatively: Adenosyl cobinamide + GTP <=> Adenosyl cobinamide phosphate + GDP (R06558, EC 2.7.1.156). Catalysed by adenosylcobinamide kinase / adenosylcobinamide-phosphate guanylyltransferase: cobU.
* Alternative to steps 3-4: Adenosyl cobyrinate hexaamide <=> Adenosyl cobinamide phosphate. Adenosyl cobyrinate hexaamide + D-1-Aminopropan-2-ol O-phosphate + ATP <=> Adenosyl cobinamide phosphate + ADP + Orthophosphate (R06529, EC 6.3.1.10). Catalysed by adenosylcobinamide-phosphate synthase: cbiB.
Step 5: Adenosyl cobinamide phosphate <=> Adenosine-GDP-cobinamide. Adenosyl cobinamide phosphate + GTP <=> Adenosine-GDP-cobinamide + Diphosphate (R05222, EC 2.7.7.62). Catalysed by adenosylcobinamide kinase / adenosylcobinamide-phosphate guanylyltransferase: cobU.
Step 6: New starting compound: Dimethylbenzimidazole <=> N1-(5-Phospho-alpha-D-ribosyl)-5,6-dimethylbenzimidazole. Nicotinate D-ribonucleotide + Dimethylbenzimidazole <=> Nicotinate + N1-(5-Phospho-alpha-D-ribosyl)-5,6-dimethylbenzimidazole + H+ (R04148, EC 2.4.2.21). Catalysed by nicotinate-nucleotide--dimethylbenzimidazole phosphoribosyltransferase: cobT (NF347_06200).
Step 7: N1-(5-Phospho-alpha-D-ribosyl)-5,6-dimethylbenzimidazole <=> alpha-Ribazole. Reaction R04594.
Step 8: Adenosine-GDP-cobinamide + alpha-Ribazole <=> Cobamide coenzyme. Cobamide coenzyme + GMP <=> Adenosine-GDP-cobinamide + alpha-Ribazole (R05223, EC 2.7.8.26). Catalysed by adenosylcobinamide-GDP ribazoletransferase: cobS (NF347_06205).

Reaction sequence 28 (genes listed for only part of it)
Step 1: CO2 + D-Ribulose 1,5-bisphosphate <=> 3-Phospho-D-glycerate. Reaction R00024.
Step 2: 3-Phospho-D-glycerate <=> 3-Phospho-D-glyceroyl phosphate. Reaction R01512 (NF347_05605), as in step 7 of reaction sequence 3.
Step 3: 3-Phospho-D-glyceroyl phosphate <=> D-Glyceraldehyde 3-phosphate. Reaction R01061 (gap), as in step 6 of reaction sequence 3.
Step 4: D-Glyceraldehyde 3-phosphate <=> Glycerone phosphate. Reaction R01015 (tpiA), as in step 5 of reaction sequence 3.
Step 5: D-Glyceraldehyde 3-phosphate + Glycerone phosphate <=> D-Fructose 1,6-bisphosphate. Reaction R01068 (NF347_13595), as in step 4 of reaction sequence 3.
Step 6: D-Fructose 1,6-bisphosphate <=> D-Fructose 6-phosphate. Reaction R00762.
Step 7: D-Fructose 6-phosphate + D-Glyceraldehyde 3-phosphate <=> D-Erythrose 4-phosphate + D-Xylulose 5-phosphate (R01067, EC 2.2.1.1). Catalysed by transketolase: NF347_01350.
Step 8: D-Erythrose 4-phosphate + Glycerone phosphate <=> Sedoheptulose 1,7-bisphosphate. Sedoheptulose 1,7-bisphosphate <=> Glycerone phosphate + D-Erythrose 4-phosphate (R01829, EC 4.1.2.13). Catalysed by fructose-bisphosphate aldolase, class II: NF347_13595.
Step 9: From the product of step 7: D-Erythrose 4-phosphate + D-Fructose 6-phosphate <=> Sedoheptulose 7-phosphate + D-Glyceraldehyde 3-phosphate. Reaction R08575.
Step 10: From the product of step 8: Sedoheptulose 1,7-bisphosphate <=> Sedoheptulose 7-phosphate. Reaction R01845.
Step 11: Sedoheptulose 7-phosphate + D-Glyceraldehyde 3-phosphate <=> D-Ribose 5-phosphate + D-Xylulose 5-phosphate (R01641, EC 2.2.1.1). Catalysed by transketolase: NF347_01350.
Step 12: D-Ribose 5-phosphate <=> D-Ribulose 5-phosphate (R01056, EC 5.3.1.6). Catalysed by ribose 5-phosphate isomerase B: rpiB (NF347_08400).
Step 13: From the product of step 11: D-Xylulose 5-phosphate <=> D-Ribulose 5-phosphate. D-Ribulose 5-phosphate <=> D-Xylulose 5-phosphate (R01529, EC 5.1.3.1). Catalysed by ribulose-phosphate 3-epimerase: rpe (NF347_05850).
Step 14: D-Ribulose 5-phosphate <=> D-Ribulose 1,5-bisphosphate. Reaction R01523.

Reaction sequence 29 (genes listed for only part of it)
Step 1: GTP <=> 2,5-Diamino-6-(5-phospho-D-ribosylamino)pyrimidin-4(3H)-one. GTP + 4 H2O <=> Formate + 2,5-Diamino-6-(5-phospho-D-ribosylamino)pyrimidin-4(3H)-one + 2 Orthophosphate (R00425, EC 3.5.4.25). Catalysed by 3,4-dihydroxy 2-butanone 4-phosphate synthase / GTP cyclohydrolase II: NF347_04745.
Step 2: 2,5-Diamino-6-(5-phospho-D-ribosylamino)pyrimidin-4(3H)-one <=> 5-Amino-6-(5'-phosphoribosylamino)uracil. 2,5-Diamino-6-(5-phospho-D-ribosylamino)pyrimidin-4(3H)-one + H2O <=> 5-Amino-6-(5'-phosphoribosylamino)uracil + Ammonia (R03459, EC 3.5.4.26). Catalysed by diaminohydroxyphosphoribosylaminopyrimidine deaminase / 5-amino-6-(5-phosphoribosylamino)uracil reductase: ribD (NF347_07495).
Step 3: 5-Amino-6-(5'-phosphoribosylamino)uracil <=> 5-Amino-6-(5'-phospho-D-ribitylamino)uracil. 5-Amino-6-(5'-phospho-D-ribitylamino)uracil + NADP+ <=> 5-Amino-6-(5'-phosphoribosylamino)uracil + NADPH + H+ (R03458, EC 1.1.1.193). Catalysed by diaminohydroxyphosphoribosylaminopyrimidine deaminase / 5-amino-6-(5-phosphoribosylamino)uracil reductase: ribD.
Step 4: 5-Amino-6-(5'-phospho-D-ribitylamino)uracil <=> 5-Amino-6-(1-D-ribitylamino)uracil. Reaction R07280.
Step 5: New starting compound: D-Ribulose 5-phosphate <=> L-3,4-Dihydroxybutan-2-one 4-phosphate. D-Ribulose 5-phosphate <=> L-3,4-Dihydroxybutan-2-one 4-phosphate + Formate (R07281, EC 4.1.99.12). Catalysed by 3,4-dihydroxy 2-butanone 4-phosphate synthase / GTP cyclohydrolase II: NF347_04745.
Step 6: 5-Amino-6-(1-D-ribitylamino)uracil + L-3,4-Dihydroxybutan-2-one 4-phosphate <=> 6,7-Dimethyl-8-(D-ribityl)lumazine. 5-Amino-6-(1-D-ribitylamino)uracil + L-3,4-Dihydroxybutan-2-one 4-phosphate <=> 6,7-Dimethyl-8-(D-ribityl)lumazine + 2 H2O + Orthophosphate (R04457, EC 2.5.1.78). Catalysed by 6,7-dimethyl-8-ribityllumazine synthase: ribH (NF347_13255).
Step 7: 6,7-Dimethyl-8-(D-ribityl)lumazine <=> Riboflavin. 2 6,7-Dimethyl-8-(D-ribityl)lumazine <=> Riboflavin + 5-Amino-6-(1-D-ribitylamino)uracil (R00066, EC 2.5.1.9). Catalysed by riboflavin synthase: NF347_13500.
Step 8: Riboflavin <=> FMN. ATP + Riboflavin <=> ADP + FMN (R00549, EC 2.7.1.26). Catalysed by riboflavin kinase / FMN adenylyltransferase: ribF (NF347_12260).
Step 9: FMN <=> FAD. ATP + FMN <=> Diphosphate + FAD (R00161, EC 2.7.7.2). Catalysed by riboflavin kinase / FMN adenylyltransferase: ribF.

Reaction sequence 30 (genes listed for only part of it)
Step 1: 5-Phospho-alpha-D-ribose 1-diphosphate <=> 1-(5-Phospho-D-ribosyl)-ATP. 1-(5-Phospho-D-ribosyl)-ATP + Diphosphate <=> ATP + 5-Phospho-alpha-D-ribose 1-diphosphate (R01071, EC 2.4.2.17). Catalysed by ATP phosphoribosyltransferase: hisG (NF347_09310).
Step 2: 1-(5-Phospho-D-ribosyl)-ATP <=> Phosphoribosyl-AMP. 1-(5-Phospho-D-ribosyl)-ATP + H2O <=> Phosphoribosyl-AMP + Diphosphate (R04035, EC 3.6.1.31). Catalysed by phosphoribosyl-AMP cyclohydrolase / phosphoribosyl-ATP pyrophosphohydrolase: hisIE (NF347_09345).
Step 3: Phosphoribosyl-AMP <=> 5-(5-Phospho-D-ribosylaminoformimino)-1-(5-phosphoribosyl)-imidazole-4-carboxamide. Phosphoribosyl-AMP + H2O <=> 5-(5-Phospho-D-ribosylaminoformimino)-1-(5-phosphoribosyl)-imidazole-4-carboxamide (R04037, EC 3.5.4.19). Catalysed by phosphoribosyl-AMP cyclohydrolase / phosphoribosyl-ATP pyrophosphohydrolase: hisIE.
Step 4: 5-(5-Phospho-D-ribosylaminoformimino)-1-(5-phosphoribosyl)-imidazole-4-carboxamide <=> N-(5'-Phospho-D-1'-ribulosylformimino)-5-amino-1-(5''-phospho-D-ribosyl)-4-imidazolecarboxamide (R04640, EC 5.3.1.16). Catalysed by phosphoribosylformimino-5-aminoimidazole carboxamide ribotide isomerase: hisA (NF347_09335).
Step 5: N-(5'-Phospho-D-1'-ribulosylformimino)-5-amino-1-(5''-phospho-D-ribosyl)-4-imidazolecarboxamide <=> D-erythro-1-(Imidazol-4-yl)glycerol 3-phosphate. N-(5'-Phospho-D-1'-ribulosylformimino)-5-amino-1-(5''-phospho-D-ribosyl)-4-imidazolecarboxamide + L-Glutamine <=> D-erythro-1-(Imidazol-4-yl)glycerol 3-phosphate + 1-(5'-Phosphoribosyl)-5-amino-4-imidazolecarboxamide + L-Glutamate (R04558, EC 4.3.2.10). Catalysed by imidazole glycerol-phosphate synthase subunit HisF: hisF (NF347_09340); imidazole glycerol-phosphate synthase subunit HisH: hisH (NF347_09330).
Step 6: D-erythro-1-(Imidazol-4-yl)glycerol 3-phosphate <=> 3-(Imidazol-4-yl)-2-oxopropyl phosphate. Reaction R03457.
Step 7: 3-(Imidazol-4-yl)-2-oxopropyl phosphate <=> L-Histidinol phosphate. Reaction R03243.
Step 8: L-Histidinol phosphate <=> L-Histidinol. L-Histidinol phosphate + H2O <=> L-Histidinol + Orthophosphate (R03013, EC 3.1.3.15). Catalysed by histidinol-phosphatase (PHP family): NF347_03885.
Step 9: L-Histidinol <=> L-Histidinal. L-Histidinol + NAD+ <=> L-Histidinal + NADH + H+ (R03012, EC 1.1.1.23). Catalysed by histidinol dehydrogenase: hisD (NF347_09315).
Step 10: L-Histidinal <=> L-Histidine. L-Histidinal + H2O + NAD+ <=> L-Histidine + NADH + H+ (R01163, EC 1.1.1.23). Catalysed by histidinol dehydrogenase: hisD.

Reaction sequence 31
Step 1: ADP <=> dADP. dADP + Thioredoxin disulfide + H2O <=> Thioredoxin + ADP (R02017, EC 1.17.4.1). Catalysed by ribonucleoside-diphosphate reductase alpha chain: NF347_10795.
Step 2: dADP <=> dATP. ATP + dADP <=> ADP + dATP (R01137, EC 2.7.4.6). Catalysed by nucleoside-diphosphate kinase: ndk.
Step 3: New starting compound: GDP <=> dGDP. dGDP + Thioredoxin disulfide + H2O <=> GDP + Thioredoxin (R02019, EC 1.17.4.1). Catalysed by ribonucleoside-diphosphate reductase alpha chain: NF347_10795.
Step 4: dGDP <=> dGTP. ATP + dGDP <=> ADP + dGTP (R01857, EC 2.7.4.6). Catalysed by nucleoside-diphosphate kinase: ndk.
Step 5: New starting compound: CDP <=> dCDP. dCDP + Thioredoxin disulfide + H2O <=> Thioredoxin + CDP (R02024, EC 1.17.4.1). Catalysed by ribonucleoside-diphosphate reductase alpha chain: NF347_10795.
Step 6: dCDP <=> dCTP. ATP + dCDP <=> ADP + dCTP (R02326, EC 2.7.4.6). Catalysed by nucleoside-diphosphate kinase: ndk.
Step 7: New starting compound: UDP <=> dUDP. dUDP + Thioredoxin disulfide + H2O <=> Thioredoxin + UDP (R02018, EC 1.17.4.1). Catalysed by ribonucleoside-diphosphate reductase alpha chain: NF347_10795.
Step 8: dUDP <=> dUTP. ATP + dUDP <=> ADP + dUTP (R02331, EC 2.7.4.6). Catalysed by nucleoside-diphosphate kinase: ndk.

Reaction sequence 32 (genes listed for only part of it)
Step 1: D-Glyceraldehyde 3-phosphate + Pyruvate <=> 1-Deoxy-D-xylulose 5-phosphate. Pyruvate + D-Glyceraldehyde 3-phosphate <=> 1-Deoxy-D-xylulose 5-phosphate + CO2 (R05636, EC 2.2.1.7). Catalysed by 1-deoxy-D-xylulose-5-phosphate synthase: dxs (NF347_04905).
Step 2: 1-Deoxy-D-xylulose 5-phosphate <=> 2-C-Methyl-D-erythritol 4-phosphate. 2-C-Methyl-D-erythritol 4-phosphate + NADP+ <=> 1-Deoxy-D-xylulose 5-phosphate + NADPH + H+ (R05688, EC 1.1.1.267). Catalysed by 1-deoxy-D-xylulose-5-phosphate reductoisomerase: NF347_05005.
Step 3: 2-C-Methyl-D-erythritol 4-phosphate <=> 4-(Cytidine 5'-diphospho)-2-C-methyl-D-erythritol. 2-C-Methyl-D-erythritol 4-phosphate + CTP <=> 4-(Cytidine 5'-diphospho)-2-C-methyl-D-erythritol + Diphosphate (R05633, EC 2.7.7.60). Catalysed by 2-C-methyl-D-erythritol 4-phosphate cytidylyltransferase: NF347_06040.
Step 4: 4-(Cytidine 5'-diphospho)-2-C-methyl-D-erythritol <=> 2-Phospho-4-(cytidine 5'-diphospho)-2-C-methyl-D-erythritol. 4-(Cytidine 5'-diphospho)-2-C-methyl-D-erythritol + ATP <=> 2-Phospho-4-(cytidine 5'-diphospho)-2-C-methyl-D-erythritol + ADP (R05634, EC 2.7.1.148). Catalysed by 4-diphosphocytidyl-2-C-methyl-D-erythritol kinase: ispE (NF347_06180).
Step 5: 2-Phospho-4-(cytidine 5'-diphospho)-2-C-methyl-D-erythritol <=> 2-C-Methyl-D-erythritol 2,4-cyclodiphosphate. 2-Phospho-4-(cytidine 5'-diphospho)-2-C-methyl-D-erythritol <=> 2-C-Methyl-D-erythritol 2,4-cyclodiphosphate + CMP (R05637, EC 4.6.1.12). Catalysed by 2-C-methyl-D-erythritol 2,4-cyclodiphosphate synthase: ispF (NF347_09230).
Step 6: 2-C-Methyl-D-erythritol 2,4-cyclodiphosphate <=> 1-Hydroxy-2-methyl-2-butenyl 4-diphosphate. 2-C-Methyl-D-erythritol 2,4-cyclodiphosphate + 2 Reduced ferredoxin <=> 1-Hydroxy-2-methyl-2-butenyl 4-diphosphate + H2O + 2 Oxidized ferredoxin (R08689, EC 1.17.7.1). Catalysed by (E)-4-hydroxy-3-methylbut-2-enyl-diphosphate synthase: ispG (NF347_07500). Alternatively: 1-Hydroxy-2-methyl-2-butenyl 4-diphosphate + H2O + Oxidized flavodoxin <=> 2-C-Methyl-D-erythritol 2,4-cyclodiphosphate + Reduced flavodoxin (R10859, EC 1.17.7.3). Catalysed by (E)-4-hydroxy-3-methylbut-2-enyl-diphosphate synthase: ispG.
Step 7: 1-Hydroxy-2-methyl-2-butenyl 4-diphosphate <=> Isopentenyl diphosphate. 1-Hydroxy-2-methyl-2-butenyl 4-diphosphate + 2 Reduced ferredoxin + 2 H+ <=> Isopentenyl diphosphate + 2 Oxidized ferredoxin + H2O (R05884, EC 1.17.7.4). Catalysed by 4-hydroxy-3-methylbut-2-en-1-yl diphosphate reductase: NF347_09965.
Step 8: Isopentenyl diphosphate <=> Dimethylallyl diphosphate. Reaction R01123.

Reaction sequence 33 (genes listed for only part of it)
Step 1: Acetyl-CoA <=> Pyruvate. Reaction R01196 (NF347_10285, NF347_11410, NF347_10290, NF347_11415, nifJ), as in the alternative to steps 1-3 of reaction sequence 16. Alternatively: Reaction R10866 (nifJ), as in the alternative to steps 1-3 of reaction sequence 16.
Step 2: Pyruvate <=> Phosphoenolpyruvate. Reaction R00206 (ppdK), as in step 2 of reaction sequence 23.
Step 3: Phosphoenolpyruvate <=> Oxaloacetate. Reaction R00345.
* Alternative to steps 2-3: Pyruvate <=> Oxaloacetate. ATP + Pyruvate + HCO3- <=> ADP + Orthophosphate + Oxaloacetate (R00344, EC 6.4.1.1). Catalysed by pyruvate carboxylase subunit B: NF347_07880.
Step 4: Oxaloacetate <=> (S)-Malate. (S)-Malate + NAD+ <=> Oxaloacetate + NADH + H+ (R00342, EC 1.1.1.37). Catalysed by malate dehydrogenase: NF347_10705.
Step 5: (S)-Malate <=> Fumarate. (S)-Malate <=> Fumarate + H2O (R01082, EC 4.2.1.2). Catalysed by fumarate hydratase, class I: NF347_03585.
Step 6: Fumarate <=> Succinate. Quinone + Succinate <=> Hydroquinone + Fumarate (R02164, EC 1.3.5.1). Catalysed by succinate dehydrogenase flavoprotein subunit: NF347_11270; succinate dehydrogenase iron-sulfur subunit: NF347_11275.
Step 7: Succinate <=> Succinyl-CoA. Reaction R00405.
Step 8: Succinyl-CoA <=> 2-Oxoglutarate. 2 Reduced ferredoxin + Succinyl-CoA + CO2 + 2 H+ <=> 2 Oxidized ferredoxin + 2-Oxoglutarate + CoA (R01197, EC 1.2.7.11, 1.2.7.3). Catalysed by 2-oxoglutarate/2-oxoacid ferredoxin oxidoreductase subunit alpha: NF347_10285, NF347_11410; 2-oxoglutarate/2-oxoacid ferredoxin oxidoreductase subunit beta: NF347_10290, NF347_11415; 2-oxoglutarate ferredoxin oxidoreductase subunit delta: NF347_10280; 2-oxoglutarate ferredoxin oxidoreductase subunit gamma: NF347_10295.
Step 9: 2-Oxoglutarate <=> Isocitrate. Reaction R00267.
Step 10: Isocitrate <=> cis-Aconitate. Reaction R01900.
Step 11: cis-Aconitate <=> Citrate. Reaction R01325.
Step 12: Citrate <=> (3S)-Citryl-CoA. Reaction R01322.
Step 13: (3S)-Citryl-CoA <=> Oxaloacetate + Acetyl-CoA. Reaction R00354.

Reaction sequence 34 (genes listed for only part of it)
Step 1: L-Aspartate <=> 4-Phospho-L-aspartate. Reaction R00480 (NF347_05565, thrA), as in step 1 of reaction sequence 4.
Step 2: 4-Phospho-L-aspartate <=> L-Aspartate 4-semialdehyde. Reaction R02291 (NF347_12625), as in step 2 of reaction sequence 4.
Step 3: L-Aspartate 4-semialdehyde <=> L-Homoserine. L-Homoserine + NAD+ <=> L-Aspartate 4-semialdehyde + NADH + H+ (R01773, EC 1.1.1.3). Catalysed by bifunctional aspartokinase / homoserine dehydrogenase 1: thrA. Alternatively: L-Homoserine + NADP+ <=> L-Aspartate 4-semialdehyde + NADPH + H+ (R01775, EC 1.1.1.3). Catalysed by bifunctional aspartokinase / homoserine dehydrogenase 1: thrA.
Step 4: L-Homoserine <=> O-Succinyl-L-homoserine. Succinyl-CoA + L-Homoserine <=> CoA + O-Succinyl-L-homoserine (R01777, EC 2.3.1.46). Catalysed by homoserine O-succinyltransferase/O-acetyltransferase: NF347_00255.
Step 5: O-Succinyl-L-homoserine <=> L-Cystathionine. Reaction R03260.
Step 6: From the product of step 3: L-Homoserine <=> O-Phospho-L-homoserine. Reaction R01771.
Step 7: O-Phospho-L-homoserine <=> L-Cystathionine. Reaction R13363.
Step 8: L-Cystathionine <=> L-Homocysteine. L-Cystathionine + H2O <=> L-Homocysteine + Ammonia + Pyruvate (R01286, EC 4.4.1.13). Catalysed by cysteine-S-conjugate beta-lyase: NF347_12205.
Step 9: L-Homocysteine <=> L-Methionine. 5-Methyltetrahydrofolate + L-Homocysteine <=> Tetrahydrofolate + L-Methionine (R00946, EC 2.1.1.13). Catalysed by 5-methyltetrahydrofolate--homocysteine methyltransferase: metH (NF347_13575).

Reaction sequence 35 (genes listed for only part of it)
Step 1: Sulfur-carrier protein <=> Adenylyl-[sulfur-carrier protein]. Reaction R07459.
Step 2: Adenylyl-[sulfur-carrier protein] <=> Thiocarboxy-[sulfur-carrier protein]. Reaction R07461.
Step 3: New starting compound: L-Tyrosine <=> Iminoglycine. L-Tyrosine + S-Adenosyl-L-methionine + Reduced acceptor <=> Iminoglycine + 4-Cresol + 5'-Deoxyadenosine + L-Methionine + Acceptor (R10246, EC 4.1.99.19). Catalysed by 2-iminoacetate synthase: thiH (NF347_04805).
Step 4: 1-Deoxy-D-xylulose 5-phosphate + Iminoglycine + Thiocarboxy-[sulfur-carrier protein] <=> 2-[(2R,5Z)-2-Carboxy-4-methylthiazol-5(2H)-ylidene]ethyl phosphate. 1-Deoxy-D-xylulose 5-phosphate + Iminoglycine + Thiocarboxy-[sulfur-carrier protein] <=> 2-[(2R,5Z)-2-Carboxy-4-methylthiazol-5(2H)-ylidene]ethyl phosphate + Sulfur-carrier protein + 2 H2O (R10247, EC 2.8.1.10). Catalysed by thiazole synthase: NF347_04815.
Step 5: 2-[(2R,5Z)-2-Carboxy-4-methylthiazol-5(2H)-ylidene]ethyl phosphate <=> 2-(2-Carboxy-4-methylthiazol-5-yl)ethyl phosphate. Reaction R09977.
Step 6: New starting compound: Aminoimidazole ribotide <=> 4-Amino-2-methyl-5-(phosphooxymethyl)pyrimidine. Aminoimidazole ribotide + S-Adenosyl-L-methionine <=> 4-Amino-2-methyl-5-(phosphooxymethyl)pyrimidine + 5'-Deoxyadenosine + L-Methionine + Formate + CO (R03472, EC 4.1.99.17). Catalysed by phosphomethylpyrimidine synthase: thiC (NF347_04810).
Step 7: 4-Amino-2-methyl-5-(phosphooxymethyl)pyrimidine <=> 4-Amino-5-hydroxymethyl-2-methylpyrimidine diphosphate. ATP + 4-Amino-2-methyl-5-(phosphooxymethyl)pyrimidine <=> ADP + 4-Amino-5-hydroxymethyl-2-methylpyrimidine diphosphate (R04509, EC 2.7.4.7). Catalysed by hydroxymethylpyrimidine/phosphomethylpyrimidine kinase: thiD (NF347_04835).
Step 8: 4-Amino-5-hydroxymethyl-2-methylpyrimidine diphosphate + 2-(2-Carboxy-4-methylthiazol-5-yl)ethyl phosphate <=> Thiamin monophosphate. 4-Amino-5-hydroxymethyl-2-methylpyrimidine diphosphate + 2-(2-Carboxy-4-methylthiazol-5-yl)ethyl phosphate <=> Thiamin monophosphate + Diphosphate + CO2 (R10712, EC 2.5.1.3). Catalysed by thiamine-phosphate pyrophosphorylase: NF347_04820, NF347_04825.
Step 9: Thiamin monophosphate <=> Thiamin diphosphate. ATP + Thiamin monophosphate <=> ADP + Thiamin diphosphate (R00617, EC 2.7.4.16). Catalysed by thiamine-monophosphate kinase: thiL (NF347_05325).

Reaction sequence 36 (genes listed for only part of it)
Step 1: Chorismate <=> Isochorismate (R01717, EC 5.4.4.2). Catalysed by isochorismate synthase: NF347_05260.
Step 2: Isochorismate <=> 2-Succinyl-5-enolpyruvyl-6-hydroxy-3-cyclohexene-1-carboxylate. Isochorismate + 2-Oxoglutarate <=> 2-Succinyl-5-enolpyruvyl-6-hydroxy-3-cyclohexene-1-carboxylate + CO2 (R08165, EC 2.2.1.9). Catalysed by 2-succinyl-5-enolpyruvyl-6-hydroxy-3-cyclohexene-1-carboxylate synthase: menD (NF347_05290).
Step 3: 2-Succinyl-5-enolpyruvyl-6-hydroxy-3-cyclohexene-1-carboxylate <=> (1R,6R)-6-Hydroxy-2-succinylcyclohexa-2,4-diene-1-carboxylate. Reaction R08166.
Step 4: (1R,6R)-6-Hydroxy-2-succinylcyclohexa-2,4-diene-1-carboxylate <=> 2-Succinylbenzoate. Reaction R04031.
Step 5: 2-Succinylbenzoate <=> 2-Succinylbenzoyl-CoA. ATP + 2-Succinylbenzoate + CoA <=> AMP + Diphosphate + 2-Succinylbenzoyl-CoA (R04030, EC 6.2.1.26). Catalysed by o-succinylbenzoate---CoA ligase: NF347_05305.
Step 6: 2-Succinylbenzoyl-CoA <=> 1,4-Dihydroxy-2-naphthoyl-CoA. 2-Succinylbenzoyl-CoA <=> 1,4-Dihydroxy-2-naphthoyl-CoA + H2O (R07263, EC 4.1.3.36). Catalysed by naphthoate synthase: menB (NF347_05295).
Step 7: 1,4-Dihydroxy-2-naphthoyl-CoA <=> 1,4-Dihydroxy-2-naphthoate. Reaction R07262.
Step 8: 1,4-Dihydroxy-2-naphthoate + all-trans-Polyprenyl diphosphate <=> Demethylmenaquinol. all-trans-Polyprenyl diphosphate + 1,4-Dihydroxy-2-naphthoate <=> Demethylmenaquinol + Diphosphate + CO2 (R10757, EC 2.5.1.74). Catalysed by 1,4-dihydroxy-2-naphthoate polyprenyltransferase: menA (NF347_13190).
Step 9: Demethylmenaquinol <=> Menaquinol. Demethylmenaquinol + S-Adenosyl-L-methionine <=> Menaquinol + S-Adenosyl-L-homocysteine (R09736, EC 2.1.1.163). Catalysed by demethylmenaquinone methyltransferase / 2-methoxy-6-polyprenyl-1,4-benzoquinol methylase: ubiE (NF347_11045).

Reaction sequence 37 (genes listed for only part of it)
Step 1: L-Glutamate <=> N-Acetyl-L-glutamate. Reaction R00259.
Step 2: N-Acetyl-L-glutamate <=> N-Acetyl-L-glutamate 5-phosphate. ATP + N-Acetyl-L-glutamate <=> ADP + N-Acetyl-L-glutamate 5-phosphate (R02649, EC 2.7.2.8). Catalysed by acetylglutamate kinase: argB (NF347_13360).
Step 3: N-Acetyl-L-glutamate 5-phosphate <=> N-Acetyl-L-glutamate 5-semialdehyde. N-Acetyl-L-glutamate 5-semialdehyde + Orthophosphate + NADP+ <=> N-Acetyl-L-glutamate 5-phosphate + NADPH + H+ (R03443, EC 1.2.1.38). Catalysed by N-acetyl-gamma-glutamyl-phosphate reductase: NF347_09535, argC (NF347_13375).
Step 4: N-Acetyl-L-glutamate 5-semialdehyde <=> N-Acetylornithine. N-Acetylornithine + 2-Oxoglutarate <=> N-Acetyl-L-glutamate 5-semialdehyde + L-Glutamate (R02283, EC 2.6.1.11). Catalysed by acetylornithine/N-succinyldiaminopimelate aminotransferase: NF347_13370.

Name of this pathway: Metabolic pathways - Paramuribaculum intestinale
KEGG pathway pii01100
